Histidine metabolism in an organism or community that the file does not name
Subsystem of bg11-EX_photon_e478.046-treatment_5h_37.5Context_Model (extrevaro/e-merlin), a genome-scale metabolic model of an organism or community that the file does not name. It holds 11 reactions and 13 genes.
The model file names no subsystems; reactions are grouped by the subsystem or pathway that their identifiers have in BiGG, VMH, KEGG or MetaCyc, so a group may be only a fragment of its pathway.

- H2O + NAD+ + Imidazole-4-acetaldehyde -> 2 H+ + NADH + Imidazole-4-acetate in the cytosol. Imidazole acetaldeyde dehydrogenase (EC 1.2.1.3), encoded by SGL_RS15360.
- ATP C10H12N5O13P3 + Alpha-D-Ribose 5-phosphate <-> H+ + 5-Phospho-alpha-D-ribose 1-diphosphate + AMP C10H12N5O7P in the cytosol. Phosphoribosylpyrophosphate synthetase (EC 2.7.6.1), encoded by SGL_RS15555.
- ATP C10H12N5O13P3 + 5-Phospho-alpha-D-ribose 1-diphosphate -> Diphosphate + 1-(5-Phosphoribosyl)-ATP in the cytosol. ATP phosphoribosyltransferase (EC 2.4.2.17), encoded by SGL_RS16845 and SGL_RS17420.
- H2O + 1-(5-Phosphoribosyl)-ATP -> H+ + Diphosphate + 1-(5-Phosphoribosyl)-AMP in the cytosol. Phosphoribosyl-ATP pyrophosphatase (EC 3.6.1.31), encoded by SGL_RS18375.
- H2O + 1-(5-Phosphoribosyl)-AMP -> 1-(5-Phosphoribosyl)-5-[(5-phosphoribosylamino)methylideneamino]imidazole-4-carboxamide in the cytosol. Phosphoribosyl-AMP cyclohydrolase (EC 3.5.4.19), encoded by SGL_RS18375.
- 1-(5-Phosphoribosyl)-5-[(5-phosphoribosylamino)methylideneamino]imidazole-4-carboxamide -> 5-[(5-phospho-1-deoxyribulos-1-ylamino)methylideneamino]-1-(5-phosphoribosyl)imidazole-4-carboxamide in the cytosol. 1-(5-phosphoribosyl)-5-[(5-phosphoribosylamino)methylideneamino)imidazole-4-carboxamide isomerase (EC 5.3.1.16), encoded by SGL_RS17225.
- L-Glutamine + 5-[(5-phospho-1-deoxyribulos-1-ylamino)methylideneamino]-1-(5-phosphoribosyl)imidazole-4-carboxamide -> H+ + 5-Amino-1-(5-Phospho-D-ribosyl)imidazole-4-carboxamide + L-Glutamate + D-erythro-1-(Imidazol-4-yl)glycerol 3-phosphate in the cytosol. Imidazole-glycerol-3-phosphate synthase (EC 2.4.2.-, 4.1.3.-, 4.3.2.), encoded by SGL_RS10250 or SGL_RS15330.
- D-erythro-1-(Imidazol-4-yl)glycerol 3-phosphate -> H2O + 3-(Imidazol-4-yl)-2-oxopropyl phosphate in the cytosol. Imidazoleglycerol-phosphate dehydratase (EC 4.2.1.19), encoded by SGL_RS15395.
- L-Glutamate + 3-(Imidazol-4-yl)-2-oxopropyl phosphate -> 2-Oxoglutarate + L-Histidinol phosphate in the cytosol. Histidinol-phosphate transaminase (EC 2.6.1.9), encoded by SGL_RS08515.
- H2O + L-Histidinol phosphate -> Phosphate + L-Histidinol in the cytosol. Histidinol-phosphatase (EC 3.1.3.15), encoded by SGL_RS15280.
- H2O + 2 NAD+ + L-Histidinol -> 3 H+ + 2 NADH + L-Histidine in the cytosol. Histidinol dehydrogenase (EC 1.1.1.23), encoded by SGL_RS03870 or SGL_RS04465.

Genes: SGL_RS16845, SGL_RS17420, SGL_RS15280, SGL_RS15360, SGL_RS03870, SGL_RS04465, SGL_RS08515, SGL_RS15395, SGL_RS10250, SGL_RS15330, SGL_RS18375, SGL_RS17225, SGL_RS15555